Arginine and proline metabolism in Acinetobacter pittii ANC 4052
Subsystem of AGORA 1.03 Acinetobacter pittii ANC 4052, a genome-scale metabolic model of Acinetobacter pittii ANC 4052. It holds 30 reactions and 42 genes.

1. 1-Pyrroline-4-hydroxy-2-carboxylate aminohydrolase (decyclizing) (1P4H2CBXLAH)
   1-Pyrroline-4-hydroxy-2-carboxylate + H2O + H+ ⇌ 2,5-Dioxopentanoate + Ammonium  (cytosol)
   Genes: g.31207.CDS.1374

2. acetylornithine transaminase (ACOTA), EC 2.6.1.11
   N(2)-acetyl-L-ornithine + 2-Oxoglutarate ⇌ 2-acetamido-5-oxopentanoate + L-glutamate(1-)  (cytosol)
   Genes: 1217689.3.peg.2852

3. glutamate 5-kinase (GLU5K), EC 2.7.2.11
   ATP + L-glutamate(1-) → ADP + L-Glutamate 5-phosphate  (cytosol)
   Genes: 1217689.3.peg.3503

4. Glutamate-5-semialdehyde dehydrogenase, reversible (G5SDr)
   L-Glutamate 5-phosphate + H+ + NADPH ⇌ L-Glutamate 5-semialdehyde + NADP+ + phosphate  (cytosol)
   Genes: 1217689.3.peg.1367

5. ornithine transacetylase (ORNTAC), EC 2.3.1.35
   N(2)-acetyl-L-ornithine + L-glutamate(1-) ⇌ N-acetyl-L-glutamate(2-) + Ornithine  (cytosol)
   Genes: 1217689.3.peg.1528

6. acetylglutamate kinase (ACGK), EC 2.7.2.8
   N-acetyl-L-glutamate(2-) + ATP → N-acetyl-L-gamma-glutamyl phosphate(3-) + ADP  (cytosol)
   Genes: 1217689.3.peg.1696

7. putative succinylornthine synthesis (hypothetical reaction) (HYPSUCORNS)
   Ornithine + Succinate → H2O + N2-Succinyl-L-ornithine  (cytosol)

8. Succinylornithine transaminase (SOTA), EC 2.6.1.81
   2-Oxoglutarate + N2-Succinyl-L-ornithine → L-glutamate(1-) + N2-Succinyl-L-glutamate 5-semialdehyde  (cytosol)
   Genes: g.31207.CDS.1868 or g.31207.CDS.34

9. Succinylglutamic semialdehyde dehydrogenase (SGSAD), EC 1.2.1.71
   H2O + NAD+ + N2-Succinyl-L-glutamate 5-semialdehyde → 2 H+ + NADH + N2-Succinyl-L-glutamate  (cytosol)
   Genes: g.31207.CDS.648

10. Succinylglutamate desuccinylase (SGDS), EC 3.5.1.96
   H2O + N2-Succinyl-L-glutamate → L-glutamate(1-) + Succinate  (cytosol)
   Genes: g.31207.CDS.334 or g.31207.CDS.334

11. N-succinyl-L-ornithine transcarbamylase (SUCORNTC)
   Carbamoyl phosphate + N2-Succinyl-L-ornithine → phosphate + N-succinyl-L-citrulline  (cytosol)

12. N-succinyl-L-citrulline desuccinylase (spontaneous) (SUCCITRDSs)
   H2O + N-succinyl-L-citrulline → L-citrulline + H+ + Succinate  (cytosol)

13. ornithine transaminase (ORNTA), EC 2.6.1.13
   2-Oxoglutarate + Ornithine → L-Glutamate 5-semialdehyde + L-glutamate(1-)  (cytosol)

14. Agmantine deiminase (AGMD)
   agmatinium(2+) + H2O → N-Carbamoylputrescine + Ammonium  (cytosol)
   Genes: g.31207.CDS.245

15. allophanate hydrolase (ALPHNH), EC 3.5.1.54
   Allophanate + H2O + 3 H+ → 2 CO2 + 2 Ammonium  (cytosol)
   Genes: g.31207.CDS.2601 or (g.31207.CDS.2875 and g.31207.CDS.2875)

16. Arginine deiminase (ARGDA)
   L-argininium(1+) + H2O → L-citrulline + Ammonium  (cytosol)

17. Arginine succinyltransferase (AST), EC 2.3.1.109
   L-argininium(1+) + Succinyl-CoA → CoA + H+ + N2-Succinyl-L-arginine  (cytosol)
   Genes: g.31207.CDS.376 or g.31207.CDS.1479

18. Succinylarginine dihydrolase (SADH), EC 3.5.3.23
   2 H2O + 2 H+ + N2-Succinyl-L-arginine → CO2 + 2 Ammonium + N2-Succinyl-L-ornithine  (cytosol)
   Genes: g.31207.CDS.144

19. Carbamate kinase (CBMK)
   ATP + CO2 + Ammonium → ADP + Carbamoyl phosphate + 2 H+  (cytosol)

20. N-acetylornithine carbamoyltransferase (ACOCT)
   N(2)-acetyl-L-ornithine + Carbamoyl phosphate → N-Acetyl-L-citrulline + phosphate  (cytosol)
   Genes: 1217689.3.peg.2983

21. L-Erythro-4-Hydroxyglutamate:2-Oxoglutarate Aminotransferase (EHGLAT), EC 2.6.1.23
   2-Oxoglutarate + erythro-4-hydroxy-L-glutamate(1-) → 4-hydroxy-2-oxoglutarate(2-) + L-glutamate(1-)  (cytosol)
   Genes: g.31207.CDS.2373 or g.31207.CDS.2297 or g.31207.CDS.15 or g.31207.CDS.3389 or g.31207.CDS.3541 or g.31207.CDS.3523 or g.31207.CDS.833 or g.31207.CDS.914 or g.31207.CDS.2430

22. 2-dehydro-3-deoxy-phosphogluconate aldolase (DDPGA), EC 4.1.3.16, 4.1.3.42
   4-hydroxy-2-oxoglutarate(2-) ⇌ glyoxylate + pyruvate  (cytosol)
   Genes: (g.31207.CDS.972 and g.31207.CDS.972) or g.31207.CDS.972

23. gamma-glutamyl-gamma aminobutyric acid dehydrogenase (GGGABADr), EC 1.2.1.-
   gamma-glutamyl-gamma-butyraldehyde + H2O + NADP+ ⇌ gamma-glutamyl-gamma aminobutyric acid + 2 H+ + NADPH  (cytosol)
   Genes: g.31207.CDS.1752

24. Gamma-glutamyl-gamma aminobutyric acid dehydrogenase, NAD (GGGABARr)
   gamma-glutamyl-gamma-butyraldehyde + H2O + NAD+ ⇌ gamma-glutamyl-gamma aminobutyric acid + 2 H+ + NADH  (cytosol)
   Genes: g.31207.CDS.1752

25. methylthioadenosine nucleosidase (MTAN), EC 3.2.2.16, 3.2.2.9
   5-Methylthioadenosine + H2O → 5-Methylthio-D-ribose + Adenine  (cytosol)
   Genes: (g.31207.CDS.1863 or g.31207.CDS.1316) and (g.31207.CDS.1863 or g.31207.CDS.1316)

26. L-ProlineNADP+ 5-oxidoreductase (P5CRyr)
   NADP+ + L-proline ⇌ 1-Pyrroline-5-carboxylate + 2 H+ + NADPH  (cytosol)
   Genes: 1217689.3.peg.1482 or 1217689.3.peg.1954

27. L-ProlineNAD+ 5-Oxidoreductase (PRO1x), EC 1.5.1.2, 1.5.99.8
   NAD+ + L-proline → 1-Pyrroline-5-carboxylate + 2 H+ + NADH  (cytosol)
   Genes: g.31207.CDS.2693 or g.31207.CDS.1250

28. Proline Dehydrogenase (PROD2), EC 1.5.-.-, 1.5.99.8
   FAD + L-proline → 1-Pyrroline-5-carboxylate + FADH2 + H+  (cytosol)
   Genes: g.31207.CDS.2839

29. Proline dehydrogenase (trans-4-Hydroxy-L-proline) (PROD3)
   trans-4-hydroxy-L-proline + FAD ⇌ L-1-Pyrroline-3-hydroxy-5-carboxylate + FADH2 + H+  (cytosol)
   Genes: g.31207.CDS.2839

30. urease (UREA), EC 3.5.1.5
   H2O + 2 H+ + Urea → CO2 + 2 Ammonium  (cytosol)
   Genes: (g.31207.CDS.1325 and g.31207.CDS.1130 and g.31207.CDS.1574) or (g.31207.CDS.1331 and g.31207.CDS.1699 and g.31207.CDS.933 and g.31207.CDS.1345) or g.31207.CDS.245

Genes: g.31207.CDS.1374, 1217689.3.peg.1696, 1217689.3.peg.2983, 1217689.3.peg.2852, g.31207.CDS.245, g.31207.CDS.2601, g.31207.CDS.2875, g.31207.CDS.376, g.31207.CDS.1479, g.31207.CDS.972, g.31207.CDS.2373, g.31207.CDS.2297, g.31207.CDS.15, g.31207.CDS.3389, g.31207.CDS.3541, g.31207.CDS.3523, g.31207.CDS.833, g.31207.CDS.914, g.31207.CDS.2430, 1217689.3.peg.1367, g.31207.CDS.1752, 1217689.3.peg.3503, g.31207.CDS.1863, g.31207.CDS.1316, 1217689.3.peg.1528, 1217689.3.peg.1482, 1217689.3.peg.1954, g.31207.CDS.2693, g.31207.CDS.1250, g.31207.CDS.2839, g.31207.CDS.144, g.31207.CDS.334, g.31207.CDS.648, g.31207.CDS.1868, g.31207.CDS.34, g.31207.CDS.1325, g.31207.CDS.1130, g.31207.CDS.1574, g.31207.CDS.1331, g.31207.CDS.1699, g.31207.CDS.933, g.31207.CDS.1345